AGORA2 Clostridium butyricum DSM 10702: Tryptophan metabolism
Organism: Clostridium butyricum DSM 10702
11 reactions and 18 genes.

- 2 Acetyl-CoA ⇌ Acetoacetyl-CoA + CoA in the cytosol. Acetyl Coenzyme A C-Acetyltransferase (EC 2.3.1.9), encoded by g.31994.CDS.2461.
- chorismate + L-glutamine → anthranilate + L-glutamate + H+ + Pyruvate in the cytosol. anthranilate synthase (EC 4.1.3.27), encoded by 1316931.3.1936_1.peg or 1316931.3.1937_2.peg.
- anthranilate + 5-Phospho-alpha-D-ribose 1-diphosphate → Diphosphate + N-(5-Phospho-D-ribosyl)anthranilate in the cytosol. anthranilate phosphoribosyltransferase (EC 2.4.2.18), encoded by 1316931.3.1938_5.peg.
- N-(5-Phospho-D-ribosyl)anthranilate ⇌ 1-(2-Carboxyphenylamino)-1-deoxy-D-ribulose 5-phosphate in the cytosol. phosphoribosylanthranilate isomerase (EC 5.3.1.24), encoded by 1316931.3.1940_8.peg.
- 1-(2-Carboxyphenylamino)-1-deoxy-D-ribulose 5-phosphate + H+ → C-(3-Indolyl)-glycerol 3-phosphate + CO2 + H2O in the cytosol. indole-3-glycerol-phosphate synthase (EC 4.1.1.48), encoded by 1316931.3.1939_9.peg.
- C-(3-Indolyl)-glycerol 3-phosphate + L-serine → Glyceraldehyde 3-phosphate + H2O + L-tryptophan in the cytosol. tryptophan synthase (indoleglycerol phosphate) (EC 4.2.1.20), encoded by 1316931.3.1941_11.peg or 1316931.3.3603_10.peg or 1316931.3.3604_11.peg.
- O2 + L-tryptophan → CO2 + H2O + Indole-3-acetamide in the cytosol. Tryptophan 2-monooxygenase (EC 1.13.12.3), encoded by g.31994.CDS.2387.
- 2-Oxoglutarate + L-tryptophan ⇌ L-glutamate + Indolepyruvate in the cytosol. tryptophan transaminase (EC 2.6.1.27), encoded by 1316931.3.peg.776 or 1316931.3.peg.1493.
- C-(3-Indolyl)-glycerol 3-phosphate → Glyceraldehyde 3-phosphate + Indole in the cytosol. tryptophan synthase (indoleglycerol phosphate) (EC 4.1.2.8, 4.2.1.20), encoded by (1316931.3.peg.1941 or 1316931.3.peg.3603) and 1316931.3.peg.3604.
- Indole + L-serine → H2O + L-tryptophan in the cytosol. tryptophan synthase (indole) (EC 4.2.1.122, 4.2.1.20), encoded by (1316931.3.peg.1941 or 1316931.3.peg.3603) and 1316931.3.peg.3604.
- chorismate + Ammonium → anthranilate + H2O + H+ + Pyruvate in the cytosol. anthranilate synthase 2 (EC 4.1.3.27), encoded by 1316931.3.peg.1936 and (1316931.3.peg.1937 or 1316931.3.peg.309).